One subsystem of Generated from BioCyc Pathway/Genome Database (bernardnguyen/RetSynth), a genome-scale metabolic model of an organism or community that the file does not name: 10 reactions and 5 genes.

1. gamma-Hexachlorocyclohexane chloride-lyase, EC 4.5.1.-
   gamma-hexachlorocyclohexane ⇌ H+ + gamma-pentachlorocyclohexene + chloride  (CCO-CYTOSOL)
   Genes: G-257

2. LIND-RXN
   2,5-dichloro-p-quinol + 2 glutathione ⇌ H+ + chlorohydroquinone + glutathione disulfide + chloride  (CCO-CYTOSOL)
   Genes: G-260

3. LINE-RXN
   chlorohydroquinone + oxygen → 2 H+ + 5-chlorocarbonyl-4-hydroxy-penta-2,4-dienate  (CCO-CYTOSOL)
   Genes: G-261

4. RXN-10077
   5-chlorocarbonyl-4-hydroxy-penta-2,4-dienate + H2O → H+ + 2-maleylacetate + chloride  (CCO-CYTOSOL)

5. 1,3,4,6-Tetrachloro-1,4-cyclohexadiene chlorohydrolase, EC 3.8.1.5
   1,3,4,6-tetrachloro-1,4-cyclohexadiene + H2O ⇌ H+ + 2,4,5-trichloro-2,5-cyclohexadiene-1-diol + chloride  (CCO-CYTOSOL)
   Genes: G-258

6. rxn03671, EC 3.8.1.5
   2,4,5-trichloro-2,5-cyclohexadiene-1-diol + H2O → H+ + 2,5-dichloro-2,5-cyclohexadiene-1,4-diol + chloride  (CCO-CYTOSOL)
   Genes: G-258

7. LINC-RXN, EC 1.1.1.-
   2,5-dichloro-2,5-cyclohexadiene-1,4-diol + NAD+ ⇌ H+ + 2,5-dichloro-p-quinol + NADH  (CCO-CYTOSOL)
   Genes: G-259

8. rxn03780
   2,4,5-trichloro-2,5-cyclohexadiene-1-diol → 2 H+ + 2,5-dichlorophenol + chloride  (CCO-CYTOSOL)

9. gamma-Pentachlorocyclohexene chloride-lyase, EC 4.5.1.-
   gamma-pentachlorocyclohexene → H+ + 1,3,4,6-tetrachloro-1,4-cyclohexadiene + chloride  (CCO-CYTOSOL)
   Genes: G-257

10. rxn03779
   1,3,4,6-tetrachloro-1,4-cyclohexadiene → H+ + chloride + 1,2,4-trichlorobenzene  (CCO-CYTOSOL)

Genes: G-257, G-258, G-260, G-259, G-261

Subsystem: gamma-hexachlorocyclohexane degradation